iRHx_sap_KO_ppc.smbl (St659/SodalisFBAEvolution): Valine, leucine, and isoleucine metabolism
Organism: an organism or community that the file does not name
14 reactions.
The model file names no subsystems; reactions are grouped by the subsystem or pathway that their identifiers have in BiGG, VMH, KEGG or MetaCyc, so a group may be only a fragment of its pathway.

reaction | equation | compartment | EC | gene rule | PMID
Acetolactate synthase | H+ + 2 Pyruvate => (S)-2-Acetolactate + CO2 | cytosol | 2.2.1.6 | - | -
Ketol-acid reductoisomerase (2,3-dihydroxy-3-methylbutanoate) | (S)-2-Acetolactate + H+ + Nicotinamide adenine dinucleotide phosphate - reduced <=> (R)-2,3-Dihydroxy-3-methylbutanoate + Nicotinamide adenine dinucleotide phosphate | cytosol | 1.1.1.383, 1.1.1.86 | - | -
Dihydroxy-acid dehydratase (2,3-dihydroxy-3-methylbutanoate) | (R)-2,3-Dihydroxy-3-methylbutanoate => 3-Methyl-2-oxobutanoate + H2O | cytosol | 4.2.1.9 | - | -
2-isopropylmalate synthase | 3-Methyl-2-oxobutanoate + Acetyl-CoA + H2O => 3-Carboxy-3-hydroxy-4-methylpentanoate + Coenzyme A + H+ | cytosol | 2.3.3.13 | - | -
2-isopropylmalate hydratase | 2-Isopropylmaleate + H2O <=> 3-Carboxy-3-hydroxy-4-methylpentanoate | cytosol | 4.2.1.33 | - | -
Valine transaminase | 3-Methyl-2-oxobutanoate + L-Glutamate => 2-Oxoglutarate + L-Valine | cytosol | 2.6.1.42, 2.6.1.6 | - | -
Isoleucine transaminase | 2-Oxoglutarate + L-Isoleucine <=> (S)-3-Methyl-2-oxopentanoate + L-Glutamate | cytosol | 2.6.1.42 | - | -
Leucine transaminase (irreversible) | 4-Methyl-2-oxopentanoate + L-Glutamate => 2-Oxoglutarate + L-Leucine | cytosol | 2.6.1.42, 2.6.1.6, 2.6.1.67 | - | -
Dihydroxy-acid dehydratase (2,3-dihydroxy-3-methylpentanoate) | (R)-2,3-Dihydroxy-3-methylpentanoate => (S)-3-Methyl-2-oxopentanoate + H2O | cytosol | 4.2.1.9 | - | -
3-isopropylmalate dehydratase | 2-Isopropylmaleate + H2O => 3-Carboxy-2-hydroxy-4-methylpentanoate | cytosol | 4.2.1.33 | - | -
3-isopropylmalate dehydrogenase | 3-Carboxy-2-hydroxy-4-methylpentanoate + Nicotinamide adenine dinucleotide => 3-Carboxy-4-methyl-2-oxopentanoate + H+ + Nicotinamide adenine dinucleotide - reduced | cytosol | 1.1.1.85 | - | -
2-Oxo-4-methyl-3-carboxypentanoate decarboxylation | 3-Carboxy-4-methyl-2-oxopentanoate + H+ => 4-Methyl-2-oxopentanoate + CO2 | cytosol | 1.1.1.85 | - | -
L-threonine deaminase | L-Threonine => 2-Oxobutanoate + Ammonium | cytosol | 4.3.1.19 | - | -
2-aceto-2-hydroxybutanoate synthase | 2-Oxobutanoate + H+ + Pyruvate => (S)-2-Aceto-2-hydroxybutanoate + CO2 | cytosol | 2.2.1.6 | - | -